Path2Models BMID000000142426: Primary bile acid biosynthesis
Organism: Staphylococcus aureus (strain JKD6008)
2 reactions and 1 gene.
The model assigns no subsystems; reactions are grouped by the KEGG pathway of their KEGG reaction, so a group may be only a fragment of its pathway. Arrows are two-way because the pipeline did not curate directions.

1. Glycocholate amidohydrolase, EC 3.5.1.24
   glycocholate + H2O <-> glycine + cholate  (intracellular)
   Genes: SAA6008_00249

2. Taurocholate amidohydrolase, EC 3.5.1.24
   H2O + Taurocholate <-> taurine + cholate  (intracellular)
   Genes: SAA6008_00249